Tetrahydrobiopterin metabolism in Escherichia coli 1827 70
Subsystem of AGORA2 Escherichia coli 1827 70, a genome-scale metabolic model of Escherichia coli 1827 70, version 2.01. It holds 3 reactions and 2 genes.

reaction | equation | compartment | EC | gene rule | PMID
6, 7-Dihydropteridine Reductase | 6,7-dihydrobiopterin + H+ + NADH => NAD+ + 5,6,7,8-tetrahydrobiopterin | cytosol | 1.5.1.34 | EC182770_RS05810 | -
GTP Cyclohydrolase I | GTP + H2O => 7,8-dihydroneopterin 3-triphosphate(4-) + Formate + H+ | cytosol | 3.5.4.16 | 670888.3.4131_1.peg | -
NADPH:6, 7-Dihydropteridine Oxidoreductase Ec:1.5.1.34 | 6,7-dihydrobiopterin + H+ + NADPH => NADP+ + 5,6,7,8-tetrahydrobiopterin | cytosol | - | EC182770_RS05810 | -

Genes: EC182770_RS05810, 670888.3.4131_1.peg